Transport, glyoxysome in an organism or community that the file does not name
Subsystem of iRC1080-Chapman3 (JamesOrr270/computational_approaches_to_biology), a genome-scale metabolic model of an organism or community that the file does not name. It holds 32 reactions and 22 genes.

1. 2-Phosphoglycolate transport via passive diffusion, glyoxysomal
   2-Phosphoglycolate [glyoxysome] <-> 2-Phosphoglycolate [cytosol]

2. 3-Phospho-D-glycerate transport, glycosome to cytosol
   3-Phospho-D-glycerate [glyoxysome] <-> 3-Phospho-D-glycerate [cytosol]

3. Acetyl-CoA:CoA antiporter, glyoxysomal
   Acetyl-CoA [cytosol] + CoA [glyoxysome] <-> Acetyl-CoA [glyoxysome] + CoA [cytosol]
   Genes: CRv4_Au5.s7.g14228.t1

4. Asparagine/H+ symporter, glyoxysomal
   L-Asparagine [cytosol] + H+ [cytosol] <-> L-Asparagine [glyoxysome] + 2 H+ [glyoxysome]
   Genes: CRv4_Au5.s3.g10521.t1

5. Amino acid transporter (asp-L), glyoxysomal
   L-Aspartate [glyoxysome] + H+ [glyoxysome] <-> L-Aspartate [cytosol] + H+ [cytosol]
   Genes: CRv4_Au5.s6.g12686.t1

6. citrate transport, glyoxysome
   Citrate [cytosol] <-> Citrate [glyoxysome]

7. CO2 peroxisomal transport
   CO2 [cytosol] <-> CO2 [glyoxysome]

8. CoA transport, glyxosyome
   CoA [cytosol] + H+ [cytosol] <-> CoA [glyoxysome] + H+ [glyoxysome]

9. fatty acyl-CoA peroxisomal transport via ABC system (16:0)
   ATP [cytosol] + H2O [cytosol] + Palmitoyl-CoA (n-C16:0CoA) [cytosol] -> ADP [cytosol] + H+ [cytosol] + Phosphate [cytosol] + Palmitoyl-CoA (n-C16:0CoA) [glyoxysome]
   Genes: CRv4_Au5.s15.g5813.t1

10. fatty acyl-CoA peroxisomal transport via ABC system (4:0)
   ATP [cytosol] + Butanoyl-CoA [glyoxysome] + H2O [cytosol] -> ADP [cytosol] + Butanoyl-CoA [cytosol] + H+ [cytosol] + Phosphate [cytosol]

11. formate transport out via proton symport, glyoxysomal
   Formate [glyoxysome] + H+ [glyoxysome] -> Formate [cytosol] + H+ [cytosol]
   Genes: CRv4_Au5.s1.g1213.t1 or CRv4_Au5.s3.g11354.t1 or CRv4_Au5.s7.g14150.t1

12. glyoxylate transport, peroxisomal
   Glyoxylate [cytosol] <-> Glyoxylate [glyoxysome]

13. H2O transport, peroxisomal
   H2O [cytosol] <-> H2O [glyoxysome]
   Genes: CRv4_Au5.s12.g4049.t1 or CRv4_Au5.s17.g7269.t1

14. NADH transport, glyoxysome
   H+ [cytosol] + NADH [cytosol] <-> H+ [glyoxysome] + NADH [glyoxysome]

15. nad transport, glycosomal
   NAD+ [glyoxysome] <-> NAD+ [cytosol]

16. Ammonium transporter, glyoxysomal
   Ammonium [cytosol] <-> Ammonium [glyoxysome]
   Genes: CRv4_Au5.s13.g4462.t1 or CRv4_Au5.s2.g9021.t1 or CRv4_Au5.s3.g10341.t1 or CRv4_Au5.s7.g14544.t1 or CRv4_Au5.s9.g15486.t1

17. O2 transport glycosome
   O2 [cytosol] <-> O2 [glyoxysome]

18. phosphate peroxisomal transport via proton symport
   H+ [cytosol] + Phosphate [cytosol] <-> H+ [glyoxysome] + Phosphate [glyoxysome]
   Genes: CRv4_Au5.s16.g6787.t1 or CRv4_Au5.s16.g6789.t1 or CRv4_Au5.s2.g8307.t1 or CRv4_Au5.s2.g9694.t1

19. 10-Formyltetrahydrofolate glyoxysomal transport via diffusion
   10-Formyltetrahydrofolate [cytosol] <-> 10-Formyltetrahydrofolate [glyoxysome]

20. Acetoacetate transport via diffusion, glyoxysome
   Acetoacetate [cytosol] <-> Acetoacetate [glyoxysome]

21. acetaldehyde transport via diffusion, glyoxysome
   Acetaldehyde [cytosol] <-> Acetaldehyde [glyoxysome]

22. Neutral amino acid transporter (ala-L), glyoxysomal
   L-Alanine [cytosol] + Sodium [cytosol] <-> L-Alanine [glyoxysome] + Sodium [glyoxysome]
   Genes: CRv4_Au5.s2.g9042.t1

23. Amino acid transporter (ala-L), glyoxysomal
   L-Alanine [cytosol] + H+ [cytosol] <-> L-Alanine [glyoxysome] + H+ [glyoxysome]
   Genes: CRv4_Au5.s1.g1788.t1 or CRv4_Au5.s7.g14019.t1

24. ethanol transport via diffusion, glyoxysome
   Ethanol [cytosol] <-> Ethanol [glyoxysome]

25. FADH2 transport, glyoxysome
   FADH2 [cytosol] <-> FADH2 [glyoxysome]

26. FAD transport by free diffusion, glyoxysome
   FAD [cytosol] <-> FAD [glyoxysome]

27. glycolate transport, glyoxysome
   Glycolate [cytosol] <-> Glycolate [glyoxysome]

28. Amino acid transporter (gly), glyoxysomal
   Glycine [cytosol] + H+ [cytosol] <-> Glycine [glyoxysome] + H+ [glyoxysome]
   Genes: CRv4_Au5.s1.g1788.t1 or CRv4_Au5.s7.g14019.t1

29. hydrogen peroxide transport via diffusion, glyoxysome
   Hydrogen peroxide [cytosol] <-> Hydrogen peroxide [glyoxysome]

30. 5,10-Methenyltetrahydrofolate uptake carrier, glyoxysome
   5,10-Methenyltetrahydrofolate [cytosol] <-> H+ [glyoxysome] + 5,10-Methenyltetrahydrofolate [glyoxysome]
   Genes: CRv4_Au5.s1.g1126.t1

31. NADPH transport, glyoxysome
   NADPH [cytosol] <-> NADPH [glyoxysome]

32. NADP transport, glyoxysome
   NADP+ [cytosol] <-> NADP+ [glyoxysome]